AGORA2 Klebsiella pneumoniae UHKPC24: Taurine and hypotaurine metabolism
Organism: Klebsiella pneumoniae UHKPC24
3 reactions and 7 genes.
Reactions are grouped by the subsystem they have in other AGORA2 strains.

1. 3-Sulfoalanine Carboxy-Lyase, EC 4.1.1.15, 4.1.1.29
   L-cysteate(1-) + H+ => CO2 + Taurine  (cytoplasm)
   Genes: WP_002916576.1

2. L-arginine:taurine amidinotransferase
   L-arginine + Taurine <=> Ornithine + Taurocyamine  (cytoplasm)
   Genes: HK35_RS22715 or HK35_RS12585 or WP_002887897.1 or WP_002913732.1 or HK35_RS24285

3. Hypotaurine:NAD+ Oxidoreductase
   H2O + Hypotaurine + NAD+ <=> H+ + NADH + Taurine  (cytoplasm)
   Genes: WP_002921271.1

Genes: WP_002916576.1, HK35_RS22715, HK35_RS12585, WP_002887897.1, WP_002913732.1, HK35_RS24285, WP_002921271.1